Terpenoid backbone biosynthesis in an organism or community that the file does not name
Subsystem of new_model_add_3 (marichards/methanococcus), a genome-scale metabolic model of an organism or community that the file does not name. It holds 10 reactions and 5 genes.
The model file names no subsystems; reactions are grouped by the subsystem or pathway that their identifiers have in BiGG, VMH, KEGG or MetaCyc, so a group may be only a fragment of its pathway.

1. Hexaprenyl-pyrophosphate-synthase (rxn13477_c0), EC 2.5.1.83
   3 PPi + all-trans-Hexaprenyl_diphosphate => 3 Isopentenyldiphosphate + Farnesyldiphosphate  (cytosol)
   Genes: unknown gene

2. trans,trans-Farnesyl-diphosphate:isopentenyl-diphosphate (rxn01486_c0), EC 2.5.1.29
   Isopentenyldiphosphate + Farnesyldiphosphate => PPi + Geranylgeranyl_diphosphate  (cytosol)
   Genes: fig|267377.1.peg.45

3. Geranyl-diphosphate:isopentenyl-diphosphate geranyltrans-transferase (rxn01466_c0), EC 2.5.1.10
   Isopentenyldiphosphate + Geranyldiphosphate <=> PPi + Farnesyldiphosphate  (cytosol)
   Genes: fig|267377.1.peg.45 and unknown gene and fig|267377.1.peg.45 and fig|267377.1.peg.45

4. di-trans,poly-cis-Decaprenyl-diphosphate:isopentenyl-diphosphate (rxn04308_c0), EC 2.5.1.31
   7 Isopentenyldiphosphate + trans_trans_cis-Geranylgeranyl_diphosphate => 7 PPi + Bactoprenyl_diphosphate  (cytosol)
   Genes: fig|267377.1.peg.1345

5. Isopentenyl-diphosphate delta3-delta2-isomerase (rxn00830_c0), EC 5.3.3.2
   Isopentenyldiphosphate <=> DMAPP  (cytosol)
   Genes: fig|267377.1.peg.43

6. Dimethylallyl-diphosphate:isopentenyl-diphosphate (rxn01213_c0), EC 2.5.1.1
   Isopentenyldiphosphate + DMAPP <=> PPi + Geranyldiphosphate  (cytosol)
   Genes: fig|267377.1.peg.45 and unknown gene and fig|267377.1.peg.45 and fig|267377.1.peg.45

7. (R)-Mevalonate:NADP+ oxidoreductase (CoA acylating) (rxn01501_c0), EC 1.1.1.34
   2 H + 2 NADPH + HMG-CoA => CoA + 2 NADP + Mevalonic_acid  (cytosol)
   Genes: fig|267377.1.peg.87

8. ATP:(R)-mevalonate 5-phosphotransferase (rxn01607_c0), EC 2.7.1.36
   ATP + Mevalonic_acid <=> ADP + 5-phosphomevalonate  (cytosol)
   Genes: fig|267377.1.peg.1335

9. ATP:(R)-5-phosphomevalonate phosphotransferase (rxn02322_c0), EC 2.7.4.2
   ATP + 5-phosphomevalonate => ADP + 5-diphosphomevalonate  (cytosol)
   Genes: fig|267377.1.peg.1335

10. ATP:(R)-5-diphosphomevalonate carboxy-lyase (dehydrating) (rxn00829_c0), EC 4.1.1.33
   ATP + 5-diphosphomevalonate => CO2 + Phosphate + ADP + Isopentenyldiphosphate  (cytosol)
   Genes: unknown gene